# Cardiolipin Biosynthesis CL(15:0/a-15:0/i-16:0/20:0) (SMP0222528)

Organism: Homo sapiens
Category: Metabolite Pathway / Metabolic

## Description
Cardiolipin (CL) is an important component of the inner mitochondrial membrane where it constitutes about 20% of the total lipid composition. It is essential for the optimal function of numerous enzymes that are involved in mitochondrial energy metabolism (Wikipedia). Cardiolipin biosynthesis occurs mainly in the mitochondria, but there also exists an alternative synthesis route for CDP-diacylglycerol that takes place in the endoplasmic reticulum. This second route may supplement this pathway. All membrane-localized enzymes are coloured dark green in the image. First, dihydroxyacetone phosphate (or glycerone phosphate) from glycolysis is used by the cytosolic enzyme glycerol-3-phosphate dehydrogenase [NAD(+)] to synthesize sn-glycerol 3-phosphate. Second, the mitochondrial outer membrane enzyme glycerol-3-phosphate acyltransferase esterifies an acyl-group to the sn-1 position of sn-glycerol 3-phosphate to form 1-acyl-sn-glycerol 3-phosphate (lysophosphatidic acid or LPA). Third, the enzyme 1-acyl-sn-glycerol-3-phosphate acyltransferase converts LPA into phosphatidic acid (PA or 1,2-diacyl-sn-glycerol 3-phosphate) by esterifying an acyl-group to the sn-2 position of the glycerol backbone. PA is then transferred to the inner mitochondrial membrane to continue cardiolipin synthesis. Fourth, magnesium-dependent phosphatidate cytidylyltransferase catalyzes the conversion of PA into CDP-diacylglycerol. Fifth, CDP-diacylglycerol--glycerol-3-phosphate 3-phosphatidyltransferase synthesizes phosphatidylglycerophosphate (PGP). Sixth, phosphatidylglycerophosphatase and protein-tyrosine phosphatase dephosphorylates PGP to form phosphatidylglycerol (PG). Last, cardiolipin synthase catalyzes the synthesis of cardiolipin by transferring a phosphatidyl group from a second CDP-diacylglycerol to PG. It requires a divalent metal cation cofactor.

## Reactions among these elements
1. Dihydroxyacetone phosphate + NADH => Glycerol 3-phosphate + NAD; catalyst: Glycerol-3-phosphate dehydrogenase [NAD(+)], cytoplasmic (GPD1)
2. CDP-DG(15:0/15:0) + Glycerol 3-phosphate => PGP(15:0/15:0) + Cytidine monophosphate; catalyst: CDP-diacylglycerol--glycerol-3-phosphate 3-phosphatidyltransferase, mitochondrial

## Proteins
Glycerol-3-phosphate dehydrogenase [NAD(+)], cytoplasmic (GPD1, P21695); 1-Acyl-sn-glycerol-3-phosphate acyltransferase epsilon (AGPAT5, Q9NUQ2); Phosphatidate cytidylyltransferase 2 (CDS2, O95674); CDP-diacylglycerol--glycerol-3-phosphate 3-phosphatidyltransferase, mitochondrial (PGS1, Q32NB8); Phosphatidylglycerophosphatase and protein-tyrosine phosphatase 1 (PTPMT1, Q8WUK0); Cardiolipin synthase (CRLS1, Q9UJA2); Glycerol-3-phosphate acyltransferase

## Genes in the diagram
GPAM

## Metabolites
CDP-DG(15:0/15:0); Coenzyme A; Cytidine monophosphate; Cytidine triphosphate; Dihydroxyacetone phosphate; Glycerol 3-phosphate; Hydrogen Ion; LysoPA(15:0/0:0); NAD; NADH; Oleoyl-CoA; PA(15:0/15:0); PG(16:0/16:0); PGP(15:0/15:0); Phosphate; Pyrophosphate; Tetradecanoyl-CoA ; Water

## References
PMID 16678169, PMID 21173190, PMID 22409430, PMID 18238778, PMID 16460752, PMID 24549054, PMID 7772607, PMID 14702039, PMID 17974005